One subsystem of AGORA 1.03 Eubacterium cellulosolvens 6, a genome-scale metabolic model of Eubacterium cellulosolvens 6: 12 reactions and 11 genes.

reaction | equation | compartment | EC | gene rule | PMID
Amylomaltase (maltotriose) | Maltose + maltotriose => D-glucose + Maltotetraose | cytosol | 2.4.1.25 | g.2673.peg.738 or g.2673.peg.545 | -
beta-glucosidase (methyl-alpha-D-glucoside) | H2O + alpha-Methyl-D-glucoside <=> D-glucose + methanol | cytosol | - | g.2673.peg.522 | -
beta-glucosidase | H2O + beta-Methylglucoside <=> D-glucose + methanol | cytosol | - | g.2673.peg.522 | -
Amylomaltase (maltotetraose) | Maltose + Maltotetraose => D-glucose + maltopentaose | cytosol | 2.4.1.25 | g.2673.peg.545 or g.2673.peg.738 | -
Amylomaltase (maltopentaose) | Maltose + maltopentaose => D-glucose + Maltohexaose | cytosol | 2.4.1.25 | g.2673.peg.738 or g.2673.peg.545 | -
Amylomaltase (maltohexaose) | Maltose + Maltohexaose => D-glucose + maltoheptaose | cytosol | 2.4.1.25 | g.2673.peg.545 or g.2673.peg.738 | -
1,4-beta-D-Glucan glucohydrolase | cellobiose + H2O => 2 D-glucose | cytosol | 3.2.1.21, 3.2.1.74 | g.2673.peg.522 | -
1,4-beta-D-Glucan glucohydrolase, reversible | cellobiose + H2O <=> 2 beta D-glucose | cytosol | - | g.2673.peg.522 | -
beta-fructofuranosidase | H2O + Sucrose 6-phosphate => D-Fructose + D-Glucose 6-phosphate | cytosol | 3.2.1.26 | g.2673.peg.181 or g.2673.peg.35 | -
glycogen synthase (ADPGlc) | ADP alpha-D-glucoside(2-) => ADP + Glycogen + H+ | cytosol | 2.4.1.21 | g.2673.peg.210 | -
glycogen phosphorylase | Glycogen + phosphate => D-Glucose 1-phosphate | cytosol | - | g.2673.peg.425 or g.2673.peg.102 | -
3 phospho D glyceroyl phosphate alpha D glucose 1 phosphate 6 phosphotransferase | 3-Phospho-D-glyceroyl phosphate + D-Glucose 1-phosphate <=> 3-Phospho-D-glycerate + Alpha-D-Glucose 1,6-bisphosphate | cytosol | - | g.2673.peg.2503 or g.2673.peg.1910 or g.2673.peg.1318 | -

Genes: g.2673.peg.738, g.2673.peg.545, g.2673.peg.522, g.2673.peg.181, g.2673.peg.35, g.2673.peg.2503, g.2673.peg.1910, g.2673.peg.1318, g.2673.peg.425, g.2673.peg.102, g.2673.peg.210

Subsystem: Starch and sucrose metabolism